Reactions with no subsystem in Enterobacter timonensis DSM 101775
Subsystem of AGORA2 Enterobacter timonensis DSM 101775, a genome-scale metabolic model of Enterobacter timonensis DSM 101775, version 2.01. It holds 27 reactions and 21 genes.

- arsenate + 2 Reduced glutathione → arsenite + Oxidized glutathione + H2O in the cytosol. arsenate reductase (EC 1.20.4.1), encoded by BN3796_RS12740.
- ADP [cytosol] + 4 H+ [periplasm] + phosphate [cytosol] ⇌ ATP [cytosol] + H2O [cytosol] + 3 H+ [cytosol]. ATP synthase (four protons for one ATP), periplasmatic (EC 3.6.3.14), no gene assigned.
- 3 (2,3-Dihydroxybenzoyl)adenylate + 3 L-seryl-AMP → 6 AMP + Enterochelin + 9 H+ in the cytosol. enterochelin synthase, encoded by BN3796_RS16725.
- Formate [cytosol] + 3 H+ [cytosol] + Ubiquinone-8 [cytosol] → CO2 [cytosol] + 2 H+ [periplasm] + Ubiquinol-8 [cytosol]. formate dehydrogenase (quinone-8: 2 protons), periplasmatic, no gene assigned.
- Reduced FMN + Isethionic acid + O2 → FMN + glycolaldehyde + H2O + H+ + Sulfite in the cytosol. FMNH2-dependent monooxygenase (EC 1.14.14.5), encoded by BN3796_RS12310.
- 0.0071953 10-Formyltetrahydrofolate + 0.0071953 2-Demethylmenaquinone 8 + 0.0071953 5-Methyltetrahydrofolate + 0.0071953 acyl carrier protein + 0.0030956 Peptidoglycan polymer (n subunits) + 0.0071953 Adenosylcobalamin + 0.26756 L-alanine + 0.0071953 S-Adenosyl-L-methionine + 0.1934 L-arginine + 0.14833 L-asparagine + 0.14833 L-aspartate + 41.2914 ATP + 0.0071953 Biotin + 0.0071953 calcium(2+) + 0.0071953 Chloride + 0.025117 cardiolipin (tetraoctadecanoyl, n-C18:0) + 0.0071953 CoA + 0.0071953 Co2+ + 0.025039 core oligosaccharide lipid A + 0.026124 CTP + 0.0071953 Cu2+ + 0.056954 L-cysteine + 0.011609 dATP + 0.015263 dCTP + 0.015263 dGTP + DNA replication + 0.02504 dTDP-L-rhamnose + 0.011609 dTTP + 0.0071953 FAD + 0.0071953 Fe2+ + 0.0071953 Fe3+ + 0.0071953 FMN + 0.261 L-glutamine + 0.261 L-glutamate + 0.40933 Glycine + 0.0071953 Reduced glutathione + 0.042403 GTP + 41.257 H+ + 0.081948 L-histidine + 0.27043 L-isoleucine + 0.0071953 potassium + 0.02504 KDO(2)-lipid IV(A) with laurate + 0.34746 L-leucine + 0.3237 L-lysine + 0.1135 L-methionine + 0.0071953 magnesium + 0.0071953 Mn2+ + 0.0071953 Menaquinone 8 + 0.0071953 NAD+ + 0.0071953 NADP+ + 0.025117 phosphatidylethanolamine (dioctadecanoyl, n-C18:0) + 0.025117 Phosphatidylglycerol (dioctadecanoyl, n-C18:0) + 0.17619 L-phenylalanine + 0.0071953 Protoheme + 0.16103 L-proline + Protein biosynthesis + 0.0071953 Putrescine + 0.0071953 Pyridoxal 5-phosphate + 0.0071953 Ubiquinone-8 + 0.0071953 Riboflavin + RNA transcription + 0.21675 L-serine + 0.0071953 Siroheme + 0.0071953 sulfate + 0.0071953 Spermidine + 0.0071953 5,6,7,8-Tetrahydrofolate + 0.0071953 Thiamine diphosphate + 0.18684 L-threonine + 0.054496 L-tryptophan + 0.11104 L-tyrosine + 0.0071953 UDP-N-acetyl-alpha-D-glucosamine(2-) + 0.0030956 Undecaprenyl diphosphate + 0.028225 UTP + 0.30772 L-valine + 0.0071953 Zinc → 0.012382 Peptidoglycan polymer (n-1 subunits) + 41.257 ADP + 0.0071953 apoprotein + Produced biomass + 0.0071953 Cobinamide + 0.0071953 5,6-Dimethylbenzimidazole + 45.354 H2O + 41.2498 phosphate + 0.18489 Diphosphate in the cytosol. bio1, no gene assigned.
- Reduced FMN + methanesulfonate + O2 → formaldehyde + FMN + H2O + H+ + Sulfite in the cytosol. FMNH2-dependent monooxygenase (methanesulfonate) (EC 1.14.14.34, 1.14.14.5, 1.14.14.), encoded by BN3796_RS12310.
- ethanesulfonate + Reduced FMN + O2 → Acetaldehyde + FMN + H2O + H+ + Sulfite in the cytosol. FMNH2-dependent monooxygenase (ethanesulfonate), encoded by BN3796_RS12310.
- butanesulfonate + Reduced FMN + O2 → Butanal + FMN + H2O + H+ + Sulfite in the cytosol. FMNH2-dependent monooxygenase (butanesulfonate) (EC 1.14.14.5), encoded by BN3796_RS12310.
- Reduced FMN + O2 + sulfoacetate → FMN + glyoxylate + H2O + H+ + Sulfite in the cytosol. FMNH2-dependent monooxygenase (sulfoacetate), encoded by BN3796_RS12310.
- H+ + NADPH + Riboflavin → NADP+ + Reduced riboflavin in the cytosol. flavin reductase (EC 1.5.1.30, 1.5.1.41), encoded by BN3796_RS00575.
- H+ + NADH + Riboflavin → NAD+ + Reduced riboflavin in the cytosol. flavin reductase (NAD) (EC 1.5.1.36, 1.5.1.41), encoded by BN3796_RS00575.
- Reduced ferredoxin + NADP+ → Oxidized ferredoxin + H+ + NADPH in the cytosol. frdo (EC 1.18.1.2), encoded by BN3796_RS00195.
- Hydrogen [cytosol] + 2 H+ [cytosol] + Ubiquinone-8 [cytosol] → 2 H+ [periplasm] + Ubiquinol-8 [cytosol]. hydrogenase (ubiquinone-8: 2 protons), periplasmatic, no gene assigned.
- H+ + NADH + Ubiquinone-8 → NAD+ + Ubiquinol-8 in the cytosol. NADH dehydrogenase (ubiquinone-8 ) (EC 1.6.5.3), encoded by BN3796_RS12970 or BN3796_RS02560 or BN3796_RS14650.
- 4.5 H+ [cytosol] + NADH [cytosol] + Ubiquinone-8 [cytosol] → 3.5 H+ [periplasm] + NAD+ [cytosol] + Ubiquinol-8 [cytosol]. NADH dehydrogenase (ubiquinone-8 & 3.5 protons), periplasmatic, no gene assigned.
- 2 H+ [cytosol] + Nitrate [cytosol] + Ubiquinol-8 [cytosol] → H2O [cytosol] + 2 H+ [periplasm] + Nitrite [cytosol] + Ubiquinone-8 [cytosol]. Nitrate reductase (Ubiquinol-8), periplasmatic, no gene assigned.
- 5 H+ + 3 NADH + Nitrite → 2 H2O + 3 NAD+ + Ammonium in the cytosol. nitrite Reductase (NADH) (EC 1.7.1.15), encoded by BN3796_RS02975 and BN3796_RS16025 and (BN3796_RS02980 or BN3796_RS16030).
- 5 H+ + 3 NADPH + Nitrite → 2 H2O + 3 NADP+ + Ammonium in the cytosol. Nitrite reductase (NADP) (EC 1.7.1.4), encoded by (BN3796_RS16030 or BN3796_RS02980) or BN3796_RS02975.
- ATP + Diphosphate → ADP + triphosphate(5-) in the cytosol. polyphosphate kinase, encoded by BN3796_RS19225.
- ATP + phosphate ⇌ ADP + Diphosphate in the cytosol. polyphosphate kinase, encoded by BN3796_RS19225.
- Dimethyl sulfoxide + Menaquinol 8 → Dimethyl sulfide + H2O + Menaquinone 8 in the cytosol. Dimethyl sulfoxide reductase (Menaquinol 8) (EC 1.8.5.3), encoded by (BN3796_RS19335 or BN3796_RS12135 or BN3796_RS15590) or (BN3796_RS19340 or BN3796_RS12130 or BN3796_RS15585) or (BN3796_RS12125 or BN3796_RS19345).
- H+ + Menaquinone 8 + NADH → Menaquinol 8 + NAD+ in the cytosol. NADH dehydrogenase (menaquinone-8 & 0 protons) (EC 1.6.5.3), encoded by BN3796_RS12970.
- 2 H+ [cytosol] + Menaquinol 8 [cytosol] + Nitrate [cytosol] → H2O [cytosol] + 2 H+ [periplasm] + Menaquinone 8 [cytosol] + Nitrite [cytosol]. Nitrate reductase (Menaquinol-8), periplasmatic, no gene assigned.
- 2-Demethylmenaquinol 8 + Dimethyl sulfoxide → 2-Demethylmenaquinone 8 + Dimethyl sulfide + H2O in the cytosol. Dimethyl sulfoxide reductase (Demethylmenaquinol 8) (EC 1.8.5.3), encoded by (BN3796_RS15590 or BN3796_RS12135 or BN3796_RS19335) or (BN3796_RS15585 or BN3796_RS19340 or BN3796_RS12130) or (BN3796_RS19345 or BN3796_RS12125).
- 2-Demethylmenaquinone 8 + H+ + NADH → 2-Demethylmenaquinol 8 + NAD+ in the cytosol. NADH dehydrogenase (demethylmenaquinone-8 & 0 protons) (EC 1.6.5.3), encoded by BN3796_RS12970.
- 2-Demethylmenaquinol 8 + H+ + Trimethylamine N-oxide → 2-Demethylmenaquinone 8 + H2O + trimethylamine in the cytosol. Trimethylamine N-oxide reductase (demethylmenaquinol 8) (EC 1.6.6.9), encoded by (BN3796_RS12135 or BN3796_RS19335 or BN3796_RS15590) or (BN3796_RS19340 or BN3796_RS12130 or BN3796_RS15585) or (BN3796_RS12125 or BN3796_RS19345).

Genes: BN3796_RS12740, BN3796_RS19335, BN3796_RS12135, BN3796_RS15590, BN3796_RS19340, BN3796_RS12130, BN3796_RS15585, BN3796_RS12125, BN3796_RS19345, BN3796_RS16725, BN3796_RS12310, BN3796_RS00575, BN3796_RS00195, BN3796_RS12970, BN3796_RS02560, BN3796_RS14650, BN3796_RS02975, BN3796_RS16025, BN3796_RS02980, BN3796_RS16030, BN3796_RS19225